Butanoate metabolism in Escherichia coli DEC2D
Subsystem of AGORA2 Escherichia coli DEC2D, a genome-scale metabolic model of Escherichia coli DEC2D, version 2.01. It holds 10 reactions and 11 genes.

reaction | equation | compartment | EC | gene rule | PMID
2-hydroxyglutarate dehydrogenase | 2-Oxoglutarate + proton + Nicotinamide adenine dinucleotide - reduced <=> 2-hydroxyglutarate + Nicotinamide adenine dinucleotide | cytosol | 1.1.99.2 | WP_001339309.1 | -
(S)-3-Hydroxybutanoyl-coa[c] 3-epimerase | (S)-3-hydroxybutanoyl-CoA(4-) <=> (R)-3-hydroxybutanoyl-CoA(4-) | cytosol | 5.1.2.3 | (BE94_RS10115 or BE94_RS02450) or (BE94_RS02450 or BE94_RS10115) | -
Acetyl-CoA:acetoacetyl-CoA transferase, reversible | Acetoacetyl-CoA + Acetate <=> Acetoacetate + Acetyl-CoA | cytosol | 2.8.3.8 | (BE94_RS10675 or BE94_RS14280) and (BE94_RS14280 or BE94_RS10680) | -
(R)-3-Hydroxybutanoate:NAD+ oxidoreductase | (R)-3-hydroxybutyrate + Nicotinamide adenine dinucleotide <=> Acetoacetate + proton + Nicotinamide adenine dinucleotide - reduced | cytosol | 1.1.1.30 | BE94_RS08360 | -
Acetyl-CoA:butyrate-CoA transferase, reversible | Acetate + Butanoyl-CoA <=> Acetyl-CoA + Butyrate | cytosol | 2.8.3.8 | (BE94_RS14280 or BE94_RS10680) and (BE94_RS10675 or BE94_RS14280) | -
glutaryl-CoA dehydrogenase | Flavin adenine dinucleotide oxidized + glutaryl-CoA(5-) + proton => crotonoyl-CoA(4-) + Carbon dioxide + Flavin adenine dinucleotide reduced | cytosol | 1.3.8.6 | - | -
acyl-CoA dehydrogenase (butanoyl-CoA) | crotonoyl-CoA(4-) + proton + Nicotinamide adenine dinucleotide - reduced <=> Butanoyl-CoA + Nicotinamide adenine dinucleotide | cytosol | 1.3.8.1 | BE94_RS21030 | -
malate decarboxylating oxidoreductase (decarboxylating) | D-Malate + Nicotinamide adenine dinucleotide => Carbon dioxide + Nicotinamide adenine dinucleotide - reduced + Pyruvate | cytosol | 1.1.1.83 | BE94_RS13755 and BE94_RS13755 | -
succinate-semialdehyde dehydrogenase (NAD), reversible | Water + Nicotinamide adenine dinucleotide + Succinic semialdehyde <=> 2 proton + Nicotinamide adenine dinucleotide - reduced + Succinate | cytosol | 1.2.1.16, 1.2.1.24 | BE94_RS14910 | -
succinate-semialdehyde dehydrogenase (NADP), reversible | Water + Nicotinamide adenine dinucleotide phosphate + Succinic semialdehyde <=> 2 proton + Nicotinamide adenine dinucleotide phosphate - reduced + Succinate | cytosol | 1.2.1.16 | BE94_RS08750 | -